One subsystem of Pichia pastoris (Schwebus/DTU_Biobuilders_2021), a genome-scale metabolic model of Komagataella pastoris: 17 reactions and 6 genes.

1. 3-Docosanoyl-CoA reductase
   H+_H + NADPH_C21H30N7O17P3 + 3-Tetracosanoyl-CoA -> NADP+_C21H29N7O17P3 + 3-Hydroxytetracosanoyl-CoA  (cytosol)

2. 3-Hydroxydocosanoyl-CoA dehydrogenase
   3-Hydroxytetracosanoyl-CoA -> H2O_H2O + (2E)-Tetracosanoyl-CoA  (cytosol)
   Genes: PAS_chr3_0222

3. (2E)-Docosanoyl-CoA reductase
   H+_H + NADPH_C21H30N7O17P3 + (2E)-Tetracosanoyl-CoA -> NADP+_C21H29N7O17P3 + Tetracosanoyl-CoA_C45H82N7O17P3S  (cytosol)
   Genes: PAS_chr4_0780

4. Eicosanoyl-CoA:malonyl-CoA C-acyltransferase
   Malonyl-CoA_C24H38N7O19P3S + Tetracosanoyl-CoA_C45H82N7O17P3S -> CoA_C21H36N7O16P3S + CO2_CO2 + 3-Hexacosanoyl-CoA  (cytosol)
   Genes: PAS_chr3_0602 or PAS_chr3_0236 or PAS_chr3_1250

5. Stearoyl-CoA hydrolase
   ATP_C10H16N5O13P3 + CoA_C21H36N7O16P3S + Octadecanoic acid_C18H36O2 -> Diphosphate_P2H4O7 + AMP_C10H14N5O7P + Stearoyl-CoA_C39H70N7O17P3S  (cytosol)
   Genes: PAS_chr2-1_0545

6. Stearoyl-CoA:malonyl-CoA C-acyltransferase
   Malonyl-CoA_C24H38N7O19P3S + Stearoyl-CoA_C39H70N7O17P3S -> CoA_C21H36N7O16P3S + CO2_CO2 + 3-Eicosanoyl-CoA  (cytosol)
   Genes: PAS_chr3_0602 or PAS_chr3_0236 or PAS_chr3_1250

7. 3-Eicosanoyl-CoA reductase
   H+_H + NADPH_C21H30N7O17P3 + 3-Eicosanoyl-CoA -> NADP+_C21H29N7O17P3 + 3-Hydroxyeicosanoyl-CoA  (cytosol)

8. 3-Hydroxyeicosanoyl-CoA dehydrogenase
   3-Hydroxyeicosanoyl-CoA -> H2O_H2O + (2E)-Eicosanoyl-CoA  (cytosol)
   Genes: PAS_chr3_0222

9. (2E)-Eicosanoyl-CoA reductase
   H+_H + NADPH_C21H30N7O17P3 + (2E)-Eicosanoyl-CoA -> NADP+_C21H29N7O17P3 + Eicosanoyl-CoA_C41H74N7O17P3S  (cytosol)
   Genes: PAS_chr4_0780

10. Eicosanoyl-CoA:malonyl-CoA C-acyltransferase
   Malonyl-CoA_C24H38N7O19P3S + Eicosanoyl-CoA_C41H74N7O17P3S -> CoA_C21H36N7O16P3S + CO2_CO2 + 3-Docosanoyl-CoA  (cytosol)
   Genes: PAS_chr3_0602 or PAS_chr3_0236 or PAS_chr3_1250

11. 3-Docosanoyl-CoA reductase
   H+_H + NADPH_C21H30N7O17P3 + 3-Docosanoyl-CoA -> NADP+_C21H29N7O17P3 + 3-Hydroxydocosanoyl-CoA  (cytosol)

12. 3-Hydroxydocosanoyl-CoA dehydrogenase
   3-Hydroxydocosanoyl-CoA -> H2O_H2O + (2E)-Docosanoyl-CoA  (cytosol)
   Genes: PAS_chr3_0222

13. (2E)-Docosanoyl-CoA reductase
   H+_H + NADPH_C21H30N7O17P3 + (2E)-Docosanoyl-CoA -> NADP+_C21H29N7O17P3 + Docosanoyl-CoA_C43H78N7O17P3S  (cytosol)
   Genes: PAS_chr4_0780

14. Eicosanoyl-CoA:malonyl-CoA C-acyltransferase
   Malonyl-CoA_C24H38N7O19P3S + Docosanoyl-CoA_C43H78N7O17P3S -> CoA_C21H36N7O16P3S + CO2_CO2 + 3-Tetracosanoyl-CoA  (cytosol)
   Genes: PAS_chr3_0602 or PAS_chr3_0236 or PAS_chr3_1250

15. 3-Docosanoyl-CoA reductase
   H+_H + NADPH_C21H30N7O17P3 + 3-Hexacosanoyl-CoA -> NADP+_C21H29N7O17P3 + 3-Hydroxyhexacosanoyl-CoA  (cytosol)

16. 3-Hydroxydocosanoyl-CoA dehydrogenase
   3-Hydroxyhexacosanoyl-CoA -> H2O_H2O + (2E)-Hexacosanoyl-CoA  (cytosol)
   Genes: PAS_chr3_0222

17. (2E)-Docosanoyl-CoA reductase
   H+_H + NADPH_C21H30N7O17P3 + (2E)-Hexacosanoyl-CoA -> NADP+_C21H29N7O17P3 + Hexacosanoyl-CoA  (cytosol)
   Genes: PAS_chr4_0780

Subsystem: Biosynthesis of very long fatty acids